One subsystem of Generated from BioCyc Pathway/Genome Database (SystemsBioinformatics/pub-data), a genome-scale metabolic model of Pseudomonas putida KT2440: 3 reactions and 3 genes.

1. RXN-19299, EC 2.4.2.21
   5-hydroxybenzimidazole + beta-nicotinate D-ribonucleotide → 5-hydroxybenzimidazole ribotide phosphate + nicotinate + H+  (CCO-CYTOSOL)
   Genes: PP_1679
   Note: BIOCYC: RXN-19299

2. RXN-19303, EC 2.7.8.26
   5-hydroxybenzimidazole ribotide phosphate + adenosylcobinamide-GDP → Coalpha-[alpha-(5-hydroxybenzimidazolyl)]-Cobeta-adenosylcobamide 5'-phosphate + GMP + H+  (CCO-CYTOSOL)
   Genes: PP_1681
   Note: BIOCYC: RXN-19303

3. RXN-19320, EC 3.1.3.73
   Coalpha-[alpha-(5-hydroxybenzimidazolyl)]-Cobeta-adenosylcobamide 5'-phosphate + H2O → Coalpha-[alpha-(5-hydroxybenzimidazolyl)]-Cobeta-adenosylcobamide + phosphate  (CCO-CYTOSOL)
   Genes: PP_1680
   Note: BIOCYC: RXN-19320

Subsystem: 5-hydroxybenzimidazolyl adenosylcobamide biosynthesis from adenosylcobinamide-GDP